workspaceTestingODEs20thAug (franciscozorrilla/Chalmers-iGEM2018): Arginine and proline metabolism
Organism: an organism or community that the file does not name
77 reactions.

1. HMR_3809, EC 2.1.3.3
   citrulline + Pi ⇌ carbamoyl-phosphate + ornithine  (mitochondria)

2. HMR_3807, EC 2.6.1.13
   AKG + ornithine ⇌ glutamate + L-glutamate 5-semialdehyde  (mitochondria)

3. HMR_3806, EC 1.2.1.88
   H2O + L-glutamate 5-semialdehyde + NAD+ ⇌ glutamate + H+ + NADH  (mitochondria)

4. HMR_3895, EC 2.7.2.11
   ATP + glutamate ⇌ ADP + glutamyl-5-phosphate  (mitochondria)

5. HMR_3897, EC 1.2.1.41
   glutamyl-5-phosphate + H+ + NADPH ⇌ L-glutamate 5-semialdehyde + NADP+ + Pi  (mitochondria)

6. HMR_3820, EC 1.2.1.88
   1-pyrroline-5-carboxylate + H2O ⇌ L-glutamate 5-semialdehyde  (mitochondria)

7. HMR_4786, EC 2.6.1.1, 2.6.1.23
   AKG + L-erythro-4-hydroxyglutamate ⇌ 4-hydroxy-2-oxoglutarate + glutamate  (mitochondria)

8. HMR_8098, EC 2.6.1.21
   L-erythro-4-hydroxyglutamate + OAA ⇌ 4-hydroxy-2-oxoglutarate + aspartate  (mitochondria)

9. HMR_8426, EC 3.5.3.1
   arginine + H2O ⇌ ornithine + urea  (mitochondria)

10. HMR_4424, EC 3.5.3.11
   agmatine + H2O ⇌ putrescine + urea  (mitochondria)

11. HMR_3816, EC 3.5.3.1
   arginine + H2O ⇌ ornithine + urea  (cytosol)

12. HMR_4212, EC 4.1.1.17
   ornithine ⇌ CO2 + putrescine  (cytosol)

13. HMR_4075, EC 2.5.1.16
   putrescine + S-adenosylmethioninamine ⇌ 5-methylthioadenosine + H+ + spermidine  (cytosol)

14. HMR_4077, EC 2.5.1.22
   S-adenosylmethioninamine + spermidine ⇌ 5-methylthioadenosine + H+ + spermine  (cytosol)

15. HMR_5384, EC 2.4.2.28
   5-methylthioadenosine + Pi ⇌ adenine + methylthioribose-1p  (cytosol)

16. HMR_6929, EC 2.3.1.57
   CoA + N1-acetylspermine ⇌ acetyl-CoA + spermine  (cytosol)

17. HMR_6938, EC 2.3.1.57
   CoA + N1-acetylspermidine ⇌ acetyl-CoA + spermidine  (cytosol)

18. HMR_6956
   CoA + N1,N12-diacetylspermine ⇌ acetyl-CoA + N1-acetylspermine  (cytosol)

19. HMR_8603, EC 2.3.1.57
   acetyl-CoA + putrescine ⇌ CoA + N-acetylputrescine  (cytosol)

20. HMR_8604, EC 1.4.3.4
   H2O + N-acetylputrescine + O2 ⇌ H2O2 + N4-acetylaminobutanal + NH3  (cytosol)

21. HMR_8605, EC 1.2.1.3
   H2O + N4-acetylaminobutanal + NAD+ ⇌ 4-acetamidobutanoate + H+ + NADH  (cytosol)

22. HMR_6958, EC 1.5.3.13, 1.5.3.16
   H2O + N1-acetylspermine + O2 ⇌ acetamidopropanal + H2O2 + spermidine  (cytosol)

23. HMR_6961, EC 1.5.3.13, 1.5.3.16
   H2O + N1-acetylspermidine + O2 ⇌ acetamidopropanal + H2O2 + putrescine  (cytosol)

24. HMR_6963, EC 1.5.3.13, 1.5.3.16
   H2O + N1,N12-diacetylspermine + O2 ⇌ acetamidopropanal + H2O2 + N1-acetylspermidine  (cytosol)

25. HMR_8606, EC 1.4.3.22
   H2O + O2 + putrescine ⇌ 4-aminobutanal + H2O2 + NH3  (cytosol)

26. HMR_6941, EC 1.4.3.6, 1.4.3.21, 1.4.3.22
   H2O + O2 + spermidine ⇌ H2O2 + NH3 + spermidine monoaldehyde 1  (cytosol)

27. HMR_6947, EC 1.4.3.6, 1.4.3.21, 1.4.3.22
   H2O + O2 + spermidine monoaldehyde 1 ⇌ H2O2 + NH3 + spermidine dialdehyde  (cytosol)

28. HMR_6950, EC 1.4.3.6, 1.4.3.21, 1.4.3.22
   H2O + O2 + spermidine monoaldehyde 2 ⇌ H2O2 + NH3 + spermidine dialdehyde  (cytosol)

29. HMR_6944, EC 1.4.3.6, 1.4.3.21, 1.4.3.22
   H2O + O2 + spermidine ⇌ H2O2 + NH3 + spermidine monoaldehyde 2  (cytosol)

30. HMR_6931, EC 1.4.3.6, 1.4.3.21, 1.4.3.22
   H2O + O2 + spermine ⇌ H2O2 + NH3 + spermine monoaldehyde  (cytosol)

31. HMR_6934, EC 1.4.3.6, 1.4.3.21, 1.4.3.22
   H2O + O2 + spermine monoaldehyde ⇌ H2O2 + NH3 + spermine dialdehyde  (cytosol)

32. HMR_3819, EC 1.2.1.88
   1-pyrroline-5-carboxylate + H2O ⇌ L-glutamate 5-semialdehyde  (cytosol)

33. HMR_3833, EC 1.5.1.2
   1-pyrroline-5-carboxylate + H+ + NADPH ⇌ NADP+ + proline  (cytosol)

34. HMR_3835, EC 1.5.1.2
   1-pyrroline-5-carboxylate + H+ + NADH ⇌ NAD+ + proline  (cytosol)

35. HMR_4776, EC 1.14.11.2
   AKG + O2 + proline ⇌ CO2 + succinate + trans-4-hydroxy-L-proline  (cytosol)

36. HMR_4778, EC 1.5.1.2
   NAD+ + trans-4-hydroxy-L-proline ⇌ H+ + L-1-pyrroline-3-hydroxy-5-carboxylate + NADH  (cytosol)

37. HMR_4780, EC 1.5.1.2
   NADP+ + trans-4-hydroxy-L-proline ⇌ H+ + L-1-pyrroline-3-hydroxy-5-carboxylate + NADPH  (cytosol)

38. HMR_3956, EC 4.2.1.1
   CO2 + H2O ⇌ H+ + HCO3-  (mitochondria)

39. HMR_4073, EC 4.1.1.50
   H+ + SAM ⇌ CO2 + S-adenosylmethioninamine  (cytosol)

40. HMR_4190, EC 1.14.13.39, 1.14.13.165
   arginine + H+ + NADPH + O2 ⇌ H2O + N-(omega)-hydroxyarginine + NADP+  (cytosol)

41. HMR_3993, EC 1.14.13.39
   H+ + 2 N-(omega)-hydroxyarginine + NADPH + 2 O2 ⇌ 2 citrulline + 2 H2O + NADP+ + 2 NO  (cytosol)

42. HMR_4191, EC 4.1.1.19
   arginine ⇌ agmatine + CO2  (mitochondria)

43. L-Ornithine Carboxy-Lyase (Putrescine-Forming) (HMR_4422), EC 4.1.1.17
   ornithine ⇌ CO2 + putrescine  (extracellular)

44. HMR_4423, EC 1.4.3.10, 1.4.3.6
   H2O + O2 + putrescine ⇌ 4-aminobutanal + H2O2 + NH3  (extracellular)

45. HMR_4583, EC 2.1.1.2
   creatine + SAH ⇌ guanidinoacetate + SAM  (cytosol)

46. HMR_6932, EC 1.4.3.6, 1.4.3.21, 1.4.3.22
   H2O + O2 + spermine ⇌ H2O2 + NH3 + spermine monoaldehyde  (extracellular)

47. HMR_6935, EC 1.4.3.6, 1.4.3.21, 1.4.3.22
   H2O + O2 + spermine monoaldehyde ⇌ H2O2 + NH3 + spermine dialdehyde  (extracellular)

48. HMR_6942, EC 1.4.3.6, 1.4.3.21, 1.4.3.22
   H2O + O2 + spermidine ⇌ H2O2 + NH3 + spermidine monoaldehyde 1  (extracellular)

49. HMR_6948, EC 1.4.3.6, 1.4.3.21, 1.4.3.22
   H2O + O2 + spermidine monoaldehyde 1 ⇌ H2O2 + NH3 + spermidine dialdehyde  (extracellular)

50. HMR_6951, EC 1.4.3.6, 1.4.3.21, 1.4.3.22
   H2O + O2 + spermidine monoaldehyde 2 ⇌ H2O2 + NH3 + spermidine dialdehyde  (extracellular)

51. HMR_6945, EC 1.4.3.6, 1.4.3.21, 1.4.3.22
   H2O + O2 + spermidine ⇌ H2O2 + NH3 + spermidine monoaldehyde 2  (extracellular)

52. HMR_6957
   CoA + N1,N12-diacetylspermine ⇌ acetyl-CoA + N1-acetylspermine  (peroxisome)

53. HMR_6930, EC 2.3.1.57
   CoA + N1-acetylspermine ⇌ acetyl-CoA + spermine  (peroxisome)

54. HMR_6939, EC 2.3.1.57
   CoA + N1-acetylspermidine ⇌ acetyl-CoA + spermidine  (peroxisome)

55. HMR_6943, EC 1.4.3.6, 1.4.3.21, 1.4.3.22
   H2O + O2 + spermidine ⇌ H2O2 + NH3 + spermidine monoaldehyde 1  (peroxisome)

56. HMR_6949, EC 1.4.3.6, 1.4.3.21, 1.4.3.22
   H2O + O2 + spermidine monoaldehyde 1 ⇌ H2O2 + NH3 + spermidine dialdehyde  (peroxisome)

57. HMR_6952, EC 1.4.3.6, 1.4.3.21, 1.4.3.22
   H2O + O2 + spermidine monoaldehyde 2 ⇌ H2O2 + NH3 + spermidine dialdehyde  (peroxisome)

58. HMR_6946, EC 1.4.3.6, 1.4.3.21, 1.4.3.22
   H2O + O2 + spermidine ⇌ H2O2 + NH3 + spermidine monoaldehyde 2  (peroxisome)

59. HMR_6959, EC 1.5.3.13, 1.5.3.16
   H2O + N1-acetylspermine + O2 ⇌ acetamidopropanal + H2O2 + spermidine  (peroxisome)

60. HMR_6964, EC 1.5.3.13, 1.5.3.16
   H2O + N1,N12-diacetylspermine + O2 ⇌ acetamidopropanal + H2O2 + N1-acetylspermidine  (peroxisome)

61. HMR_6933, EC 1.4.3.6, 1.4.3.21, 1.4.3.22
   H2O + O2 + spermine ⇌ H2O2 + NH3 + spermine monoaldehyde  (peroxisome)

62. HMR_6936, EC 1.4.3.6, 1.4.3.21, 1.4.3.22
   H2O + O2 + spermine monoaldehyde ⇌ H2O2 + NH3 + spermine dialdehyde  (peroxisome)

63. HMR_8427, EC 2.7.3.2
   ADP + creatine-phosphate + 2 H+ ⇌ ATP + creatine  (mitochondria)

64. HMR_8608, EC 1.4.3.3
   D-proline + O2 ⇌ 1-pyrroline-2-carboxylate + H2O2  (cytosol)

65. HMR_3837, EC 1.5.1.2
   1-pyrroline-5-carboxylate + H+ + NADH ⇌ NAD+ + proline  (mitochondria)

66. HMR_3838, EC 1.5.99.8
   1-pyrroline-5-carboxylate + ubiquinol ⇌ proline + ubiquinone  (mitochondria)

67. L-Proline, 2-Oxoglutarate:Oxygen Oxidoreductase (4-Hydroxylating) (HMR_4777), EC 1.14.11.2
   AKG + O2 + proline ⇌ CO2 + succinate + trans-4-hydroxy-L-proline  (mitochondria)

68. HMR_4779, EC 1.5.1.2
   NAD+ + trans-4-hydroxy-L-proline ⇌ H+ + L-1-pyrroline-3-hydroxy-5-carboxylate + NADH  (mitochondria)

69. HMR_4781, EC 1.5.1.2
   NADP+ + trans-4-hydroxy-L-proline ⇌ H+ + L-1-pyrroline-3-hydroxy-5-carboxylate + NADPH  (mitochondria)

70. HMR_4784, EC 1.2.1.88
   2 H2O + L-1-pyrroline-3-hydroxy-5-carboxylate + NAD+ ⇌ H+ + L-erythro-4-hydroxyglutamate + NADH  (mitochondria)

71. HMR_8097, EC 1.2.1.88
   H2O + L-4-hydroxyglutamate semialdehyde + NAD+ ⇌ H+ + L-erythro-4-hydroxyglutamate + NADH  (mitochondria)

72. HMR_8096, EC 1.2.1.88
   H2O + L-1-pyrroline-3-hydroxy-5-carboxylate ⇌ L-4-hydroxyglutamate semialdehyde  (mitochondria)

73. HMR 4783 (HMR_4783), EC 1.5.99.-
   2 H+ + O2 + trans-4-hydroxy-L-proline ⇌ 2 H2O + L-1-pyrroline-3-hydroxy-5-carboxylate  (mitochondria)

74. HMR_8609, EC 1.5.1.2
   1-pyrroline-5-carboxylate + H+ + NADPH ⇌ NADP+ + proline  (mitochondria)

75. HMR_8611, EC 1.5.99.8
   FAD + proline ⇌ 1-pyrroline-5-carboxylate + FADH2  (mitochondria)

76. HMR_4606, EC 6.3.2.11
   4-aminobutyrate + ATP + histidine ⇌ AMP + homocarnosine + PPi  (cytosol)

77. HMR_4607, EC 3.4.13.18, 3.4.13.20
   H2O + homocarnosine ⇌ 4-aminobutyrate + histidine  (cytosol)